Glucocorticoid biosynthesis in Homo sapiens
Subsystem of Generic genome-scale metabolic model of Homo sapiens (QuantitativeBiology/ai-hackathon-humangem), a genome-scale metabolic model of Homo sapiens. It holds 11 reactions and 8 genes.

reaction | equation | compartment | EC | gene rule | PMID
MAR01979: Pregnenolone:NAD+ 3-oxidoreductase | NAD+ + pregnenolone → H+ + NADH + pregn-5-ene-3,20-dione | cytosol | 1.1.1.145 | HSD3B1 or HSD3B2 | 2243100, 2770297, 1944309, 12832414
MAR01980: steroid Delta-isomerase (pregn-5-ene-3,20-dione) | pregn-5-ene-3,20-dione → progesterone | cytosol | 5.3.3.1 | HSD3B1 or HSD3B2 | 2243100, 2770297, 1944309, 12832414
MAR01981: cytochrome P450 (progesterone) | H+ + NADPH + O2 + progesterone → 17alpha-hydroxyprogesterone + H2O + NADP+ | cytosol | 1.14.14.19 | CYP17A1 | 10406467
MAR01985: cytochrome P450 (17alpha-hydroxyprogesterone) | 17alpha-hydroxyprogesterone + NADPH + O2 → 4-androstene-3,17-dione + acetate + H2O + NADP+ | cytosol | 1.14.99.- | CYP17A1 | 7578007, 10049998, 10049998, 7578007
MAR01988: cytochrome P450 (17alpha-hydroxyprogesterone) | 17alpha-hydroxyprogesterone + H+ + NADPH + O2 → 11-deoxycortisol + H2O + NADP+ | cytosol | 1.14.14.16 | CYP21A2 | 3487786, 3038528
MAR01987: cytochrome P450 (17alpha-hydroxyprogesterone) | 17alpha-hydroxyprogesterone + NADPH + O2 ⇌ 4-androstene-3,17-dione + acetate + H2O + NADP+ | endoplasmic reticulum | 1.14.99.- | CYP17A1 | 7578007, 10049998, 10049998, 7578007
MAR01995: steroid,reduced ferredoxin:oxygen oxidoreductase (11-hydroxylating) | 11-deoxycortisol + H+ + NADPH + O2 → cortisol + H2O + NADP+ | mitochondria | 1.14.15.4 | CYP11B1 or CYP11B2 | 2592361, 1741400, 9536209
MAR02000: steroid 11beta-monooxygenase (cortisol) | cortisol + H+ + 2 NADPH + O2 → 11beta-hydroxyandrost-4-ene-3,17-dione + acetate + 2 H2O + 2 NADP+ | mitochondria | 1.14.15.4, 1.14.99.- | CYP17A1 or CYP11B1 or CYP11B2 | 10049998
MAR01996: Cortisol:NADP+ 11-oxidoreductase | cortisol + NADP+ → cortisone + H+ + NADPH | cytosol | 1.1.1.146 | HSD11B1 | 1885595
MAR01999: steroid 11beta-monooxygenase (cortisol) | cortisol + H+ + 2 NADPH + O2 → 11beta-hydroxyandrost-4-ene-3,17-dione + acetate + 2 H2O + 2 NADP+ | cytosol | 1.14.15.4, 1.14.14.19 | CYP17A1 or CYP11B1 or CYP11B2 or BCO2 | 10049998
MAR02001: steroid 11beta-monooxygenase (cortisol) | cortisol + H+ + 2 NADPH + O2 → 11beta-hydroxyandrost-4-ene-3,17-dione + acetate + 2 H2O + 2 NADP+ | endoplasmic reticulum | 1.14.15.4, 1.14.99.- | CYP17A1 or CYP11B1 or CYP11B2 | 10049998

Genes: HSD3B1, HSD3B2, CYP17A1, CYP21A2, CYP11B1, CYP11B2, HSD11B1, BCO2